AA7 (Toepfer-Lab/C7-maize-syncom): Amino Acid Metabolism
Organism: an organism or community that the file does not name
12 reactions and 6 genes.
The model file names no subsystems; reactions are grouped by the subsystem or pathway that their identifiers have in BiGG, VMH, KEGG or MetaCyc, so a group may be only a fragment of its pathway.

reaction | equation | compartment | EC | gene rule | PMID
AMPEP1: Aminopeptidase | Gly asn L + H2O <-> L-Asparagine + Glycine | cytosol | - | WP_079230146.1 | -
AMPEP10: Aminopeptidase | Gly asp L + H2O <-> L-Aspartate + Glycine | cytosol | - | WP_079230146.1 | -
AMPEP13: Aminopeptidase | Ala L asp L + H2O <-> L-Alanine + L-Aspartate | cytosol | - | WP_079230146.1 | -
AMPEP14: Aminopeptidase | H2O + H+ + Met L ala L C8H16N2O3S <-> L-Alanine + L-Methionine | cytosol | - | WP_079230146.1 | -
AMPEP5: Aminopeptidase | Ala L glu L + H2O <-> L-Alanine + L-Glutamate | cytosol | - | WP_079230146.1 | -
AMPEP8: Aminopeptidase | Gly glu L + H2O <-> L-Glutamate + Glycine | cytosol | - | WP_079230146.1 | -
AMPEP11: Aminopeptidase | Gly pro L C7H12N2O3 + H2O -> Glycine + H+ + L-Proline | cytosol | - | WP_079230146.1 | -
CSPMDDH: Carboxyspermidine dehydrogenase | L-Aspartate 4-semialdehyde + H+ + NADPH + Putrescine -> Carboxyspermidine + H2O + NADP+ | cytosol | 1.5.1.43 | WP_054887353.1 | -
CSPMDDC: Carboxynorspermidine decarboxylase | Carboxyspermidine + H+ -> CO2 + Spermidine | cytosol | 4.1.1.96 | WP_079227820.1 | -
ORNCD_2: Ornithine cyclodeaminase | Ornithine -> Ammonium + L-Proline | cytosol | - | WP_079228541.1 | -
PUTA3 | L-Glutamate 5-semialdehyde + H2O + NAD+ -> L-Glutamate + 2 H+ + NADH | cytosol | 1.2.1.88, 1.5.1.12 | WP_079229956.1 | -
STPT1: Phosphoserine:homoserine phosphotransferase | L-Homoserine + O-Phospho-L-serine -> O-Phospho-L-homoserine + L-Serine | cytosol | - | WP_079230440.1 | -

Genes: WP_079230146.1, WP_079227820.1, WP_054887353.1, WP_079228541.1, WP_079229956.1, WP_079230440.1